P2_A1 (Mvgnu/glyclact): Alternate Carbon source
Organism: an organism or community that the file does not name
3 reactions and 2 genes.
The model file names no subsystems; reactions are grouped by the subsystem or pathway that their identifiers have in BiGG, VMH, KEGG or MetaCyc, so a group may be only a fragment of its pathway.

reaction | equation | compartment | EC | gene rule | PMID
GALAMPTSpp: D Galactosamine transport via PEPPyr  periplasm | D Galactosamine C6H13NO5 [periplasm] + Phosphoenolpyruvate [cytosol] => D Galactosamine 6 phosphate C6H14NO8P [cytosol] + Pyruvate [cytosol] | several | - | JBDKMCIM_04255 | -
GALAM6PISO: N Acetyl D Galactosamine 6 phosphate isomerase | D Galactosamine 6 phosphate C6H14NO8P + H2O => Ammonium + D-Tagatose 6-phosphate | cytosol | 5.3.1.- | - | -
RAFHpp: Raffinose hydrolase | H2O + Raffinose => D-Fructose + Melibiose | periplasm | 3.2.1.26 | JBDKMCIM_03673 | -

Genes: JBDKMCIM_04255, JBDKMCIM_03673